# Cardiolipin Biosynthesis CL(i-12:0/a-17:0/i-13:0/18:2(9Z,11Z)) (SMP0050217, PW051125)

Organism: Homo sapiens
Category: Disease

## Summary
Cardiolipin (CL) is an important component of the inner mitochondrial membrane where it constitutes about 20% of the total lipid composition. It is essential for the optimal function of numerous enzymes that are involved in mitochondrial energy metabolism. (Wikipedia) Cardiolipin biosynthesis occurs mainly in the mitochondria, but there also exists an alternative synthesis route for CDP-diacylglycerol that takes place in the endoplasmic reticulum. This second route may supplement this pathway. All membrane-localized enzymes are coloured dark green in the image. First, dihydroxyacetone phosphate (or glycerone phosphate) from glycolysis is used by the cytosolic enzyme glycerol-3-phosphate dehydrogenase [NAD(+)] to synthesize sn-glycerol 3-phosphate. Second, the mitochondrial outer membrane enzyme glycerol-3-phosphate acyltransferase esterifies an acyl-group to the sn-1 position of sn-glycerol 3-phosphate to form 1-acyl-sn-glycerol 3-phosphate (lysophosphatidic acid or LPA). Third, the enzyme 1-acyl-sn-glycerol-3-phosphate acyltransferase converts LPA into phosphatidic acid (PA or 1,2-diacyl-sn-glycerol 3-phosphate) by esterifying an acyl-group to the sn-2 position of the glycerol backbone. PA is then transferred to the inner mitochondrial membrane to continue cardiolipin synthesis. Fourth, magnesium-dependent phosphatidate cytidylyltransferase catalyzes the conversion of PA into CDP-diacylglycerol. Fifth, CDP-diacylglycerol--glycerol-3-phosphate 3-phosphatidyltransferase synthesizes phosphatidylglycerophosphate (PGP). Sixth, phosphatidylglycerophosphatase and protein-tyrosine phosphatase dephosphorylates PGP to form phosphatidylglycerol (PG). Last, cardiolipin synthase catalyzes the synthesis of cardiolipin by transferring a phosphatidyl group from a second CDP-diacylglycerol to PG. It requires a divalent metal cation cofactor. Newly synthesized cardiolipins undergo remodeling, a process carried out by the enzyme tafazzin. A mutated tafazzin gene disrupts this post-synthetic remodeling and causes Barth syndrome (BTHS), an X-linked human disease (PMID: 16973164). BTHS patients seem to lack acyl specificity and consequently, many potential cardiolipin species can exist (PMID: 16226238).

## Reactions and transport
1. NADH + Dihydroxyacetone phosphate + Hydrogen Ion => NAD + Glycerol 3-phosphate; catalyst: Glycerol-3-phosphate dehydrogenase [NAD(+)], cytoplasmic (GPD1)
2. Isododecanoyl-CoA + Glycerol 3-phosphate => Coenzyme A + LPA(i-12:0/0:0); catalyst: Glycerol-3-phosphate acyltransferase 1, mitochondrial (GPAM)
3. LPA(i-12:0/0:0) + Anteisoheptadecanoyl-CoA => Coenzyme A + PA(i-12:0/a-17:0); catalyst: 1-acyl-sn-glycerol-3-phosphate acyltransferase epsilon (AGPAT5)
4. Cytidine triphosphate + PA(i-12:0/a-17:0) => CDP-DG(i-12:0/a-17:0) + Pyrophosphate; catalyst: Phosphatidate cytidylyltransferase 2 (CDS2); EC 2.7.7.41
5. CDP-DG(i-12:0/a-17:0) + Glycerol 3-phosphate => Cytidine monophosphate + PGP(i-12:0/a-17:0); catalyst: CDP-diacylglycerol--glycerol-3-phosphate 3-phosphatidyltransferase, mitochondrial (PGS1); EC 2.7.8.5
6. Water + PGP(i-12:0/a-17:0) => Phosphate + PG(i-12:0/a-17:0); catalyst: Phosphatidylglycerophosphatase and protein-tyrosine phosphatase 1 (PTPMT1)
7. CDP-DG(i-13:0/18:2(9Z,11Z)) + PG(i-12:0/a-17:0) => Cytidine monophosphate + CL(i-12:0/a-17:0/i-13:0/18:2(9Z,11Z)); catalyst: Cardiolipin synthase (CRLS1)

## Linked pathways
Glycolysis via Dihydroxyacetone phosphate

## Proteins
Phosphatidate cytidylyltransferase 2 (CDS2, O95674); Cardiolipin synthase (CRLS1, Q9UJA2); CDP-diacylglycerol--glycerol-3-phosphate 3-phosphatidyltransferase, mitochondrial (PGS1, Q32NB8); Glycerol-3-phosphate acyltransferase 1, mitochondrial (GPAM, Q9HCL2); Glycerol-3-phosphate dehydrogenase [NAD(+)], cytoplasmic (GPD1, P21695); Phosphatidylglycerophosphatase and protein-tyrosine phosphatase 1 (PTPMT1, Q8WUK0); 1-acyl-sn-glycerol-3-phosphate acyltransferase epsilon (AGPAT5, Q9NUQ2)

## Metabolites
Anteisoheptadecanoyl-CoA; CDP-DG(i-12:0/a-17:0); CDP-DG(i-13:0/18:2(9Z,11Z)); CL(i-12:0/a-17:0/i-13:0/18:2(9Z,11Z)); Coenzyme A; Cytidine monophosphate; Cytidine triphosphate; Dihydroxyacetone phosphate; Glycerol 3-phosphate; Hydrogen Ion; Isododecanoyl-CoA; LPA(i-12:0/0:0); NAD; NADH; PA(i-12:0/a-17:0); PG(i-12:0/a-17:0); PGP(i-12:0/a-17:0); Phosphate; Pyrophosphate; Water

## References
PMID 16678169, PMID 21173190, PMID 22409430, PMID 18238778, PMID 16460752, PMID 24549054, PMID 7772607, PMID 14702039, PMID 17974005